ecModel_batch (SysBioChalmers/EnzymeConstrained_humanModels): Pool reactions
Organism: Homo sapiens
30 reactions and 19 genes.

reaction | equation | compartment | EC | gene rule | PMID
HMR_0545 | 0.0001 (10Z)-heptadecenoyl-CoA + 0.0001 (11Z)-docosenoyl-CoA + 0.0001 (11Z)-eicosenoyl-CoA + 0.0001 (11Z,14Z)-eicosadienoyl-CoA + 0.0001 (11Z,14Z,17Z)-eicosatrienoyl-CoA + 0.0001 (13Z)-docosenoyl-CoA + 0.0001 (13Z)-eicosenoyl-CoA + 0.0001 (13Z)-octadecenoyl-CoA + 0.0001 (13Z,16Z)-docosadienoyl-CoA + 0.0001 (15Z)-tetracosenoyl-CoA + 0.0008 (4Z,7Z,10Z,13Z,16Z)-docosapentaenoyl-CoA + 0.0268 (4Z,7Z,10Z,13Z,16Z,19Z)-docosahexaenoyl-CoA + 0.0001 (5Z,8Z,11Z)-eicosatrienoyl-CoA + 0.0068 (5Z,8Z,11Z,14Z,17Z)-eicosapentaenoyl-CoA + 0.0001 (6Z,9Z)-octadecadienoyl-CoA + 0.0024 (6Z,9Z,12Z,15Z)-octadecatetraenoyl-CoA + 0.0001 (6Z,9Z,12Z,15Z,18Z)-tetracosapentaenoyl-CoA + 0.0001 (6Z,9Z,12Z,15Z,18Z,21Z)-tetracosahexaenoyl-CoA + 0.0001 (7Z)-octadecenoyl-CoA + 0.0001 (7Z)-tetradecenoyl-CoA + 0.0008 (7Z,10Z,13Z,16Z)-docosatetraenoyl-CoA + 0.0053 (7Z,10Z,13Z,16Z,19Z)-docosapentaenoyl-CoA + 0.0001 (8Z,11Z)-eicosadienoyl-CoA + 0.0001 (8Z,11Z,14Z,17Z)-eicosatetraenoyl-CoA + 0.0001 (9E)-octadecenoyl-CoA + 0.0001 (9E)-tetradecenoyl-CoA + 0.0001 (9Z,12Z,15Z,18Z)-tetracosatetraenoyl-CoA + 0.0001 (9Z,12Z,15Z,18Z,21Z)-tetracosapentaenoyl-CoA + 0.0001 10,13,16,19-docosatetraenoyl-CoA + 0.0001 10,13,16-docosatrienoyl-CoA + 0.0001 12,15,18,21-tetracosatetraenoyl-CoA + 0.0001 13,16,19-docosatrienoyl-CoA + 0.0001 5-tetradecenoyl-CoA + 0.0288 7-hexadecenoyl-CoA + 0.0001 9-eicosenoyl-CoA + 0.0001 9-heptadecenoyl-CoA + 0.0544 arachidonyl-CoA + 0.0241 cis-vaccenoyl-CoA + 0.0091 dihomo-gamma-linolenoyl-CoA + 0.0001 docosanoyl-CoA + 0.0001 eicosanoyl-CoA + 0.0048 gamma-linolenoyl-CoA + 0.0001 heneicosanoyl-CoA + 0.0001 heptadecanoyl-CoA + 0.0001 hexacosanoyl-CoA + 0.0001 hexacosenoyl-CoA + 0.0001 lauroyl-CoA + 0.0031 linolenoyl-CoA + 0.16 linoleoyl-CoA + 0.0174 myristoyl-CoA + 0.0001 nonadecanoyl-CoA + 0.2632 oleoyl-CoA + 0.0001 palmitoleoyl-CoA + 0.27 palmitoyl-CoA + 0.0001 pentadecanoyl-CoA + 0.118 stearoyl-CoA + 0.0001 tetracosanoyl-CoA + 0.0001 tricosanoyl-CoA + 0.0001 tridecanoyl-CoA => acyl-CoA-CL pool | cytosol | - | - | -
HMR_0546 | 0.0001 (10Z)-heptadecenoyl-CoA + 0.0001 (11Z)-docosenoyl-CoA + 0.0001 (11Z)-eicosenoyl-CoA + 0.0001 (11Z,14Z)-eicosadienoyl-CoA + 0.0001 (11Z,14Z,17Z)-eicosatrienoyl-CoA + 0.0001 (13Z)-docosenoyl-CoA + 0.0001 (13Z)-eicosenoyl-CoA + 0.0001 (13Z)-octadecenoyl-CoA + 0.0001 (13Z,16Z)-docosadienoyl-CoA + 0.0001 (15Z)-tetracosenoyl-CoA + 0.0016 (4Z,7Z,10Z,13Z,16Z)-docosapentaenoyl-CoA + 0.0081 (4Z,7Z,10Z,13Z,16Z,19Z)-docosahexaenoyl-CoA + 0.0001 (5Z,8Z,11Z)-eicosatrienoyl-CoA + 0.0003 (5Z,8Z,11Z,14Z,17Z)-eicosapentaenoyl-CoA + 0.0001 (6Z,9Z)-octadecadienoyl-CoA + 0.0025 (6Z,9Z,12Z,15Z)-octadecatetraenoyl-CoA + 0.0001 (6Z,9Z,12Z,15Z,18Z)-tetracosapentaenoyl-CoA + 0.0001 (6Z,9Z,12Z,15Z,18Z,21Z)-tetracosahexaenoyl-CoA + 0.0001 (7Z)-octadecenoyl-CoA + 0.0001 (7Z)-tetradecenoyl-CoA + 0.0032 (7Z,10Z,13Z,16Z)-docosatetraenoyl-CoA + 0.0018 (7Z,10Z,13Z,16Z,19Z)-docosapentaenoyl-CoA + 0.0001 (8Z,11Z)-eicosadienoyl-CoA + 0.0001 (8Z,11Z,14Z,17Z)-eicosatetraenoyl-CoA + 0.0001 (9E)-octadecenoyl-CoA + 0.0001 (9E)-tetradecenoyl-CoA + 0.0001 (9Z,12Z,15Z,18Z)-tetracosatetraenoyl-CoA + 0.0001 (9Z,12Z,15Z,18Z,21Z)-tetracosapentaenoyl-CoA + 0.0001 10,13,16,19-docosatetraenoyl-CoA + 0.0001 10,13,16-docosatrienoyl-CoA + 0.0001 12,15,18,21-tetracosatetraenoyl-CoA + 0.0001 13,16,19-docosatrienoyl-CoA + 0.0001 5-tetradecenoyl-CoA + 0.0229 7-hexadecenoyl-CoA + 0.0001 9-eicosenoyl-CoA + 0.0001 9-heptadecenoyl-CoA + 0.0521 arachidonyl-CoA + 0.0217 cis-vaccenoyl-CoA + 0.0023 dihomo-gamma-linolenoyl-CoA + 0.0001 docosanoyl-CoA + 0.0001 eicosanoyl-CoA + 0.003 gamma-linolenoyl-CoA + 0.0001 heneicosanoyl-CoA + 0.0001 heptadecanoyl-CoA + 0.0001 hexacosanoyl-CoA + 0.0001 hexacosenoyl-CoA + 0.0001 lauroyl-CoA + 0.0119 linolenoyl-CoA + 0.281 linoleoyl-CoA + 0.0024 myristoyl-CoA + 0.0001 nonadecanoyl-CoA + 0.4226 oleoyl-CoA + 0.0001 palmitoleoyl-CoA + 0.12 palmitoyl-CoA + 0.0001 pentadecanoyl-CoA + 0.0384 stearoyl-CoA + 0.0001 tetracosanoyl-CoA + 0.0001 tricosanoyl-CoA + 0.0001 tridecanoyl-CoA => acyl-CoA-LD-TG2 pool | cytosol | - | - | -
HMR_0547 | 0.0001 (10Z)-heptadecenoyl-CoA + 0.0001 (11Z)-docosenoyl-CoA + 0.0001 (11Z)-eicosenoyl-CoA + 0.0001 (11Z,14Z)-eicosadienoyl-CoA + 0.0001 (11Z,14Z,17Z)-eicosatrienoyl-CoA + 0.0001 (13Z)-docosenoyl-CoA + 0.0001 (13Z)-eicosenoyl-CoA + 0.0001 (13Z)-octadecenoyl-CoA + 0.0001 (13Z,16Z)-docosadienoyl-CoA + 0.0001 (15Z)-tetracosenoyl-CoA + 0.0011 (4Z,7Z,10Z,13Z,16Z)-docosapentaenoyl-CoA + 0.0221 (4Z,7Z,10Z,13Z,16Z,19Z)-docosahexaenoyl-CoA + 0.0001 (5Z,8Z,11Z)-eicosatrienoyl-CoA + 0.0035 (5Z,8Z,11Z,14Z,17Z)-eicosapentaenoyl-CoA + 0.0001 (6Z,9Z)-octadecadienoyl-CoA + 0.0026 (6Z,9Z,12Z,15Z)-octadecatetraenoyl-CoA + 0.0001 (6Z,9Z,12Z,15Z,18Z)-tetracosapentaenoyl-CoA + 0.0001 (6Z,9Z,12Z,15Z,18Z,21Z)-tetracosahexaenoyl-CoA + 0.0001 (7Z)-octadecenoyl-CoA + 0.0001 (7Z)-tetradecenoyl-CoA + 0.0022 (7Z,10Z,13Z,16Z)-docosatetraenoyl-CoA + 0.0038 (7Z,10Z,13Z,16Z,19Z)-docosapentaenoyl-CoA + 0.0001 (8Z,11Z)-eicosadienoyl-CoA + 0.0001 (8Z,11Z,14Z,17Z)-eicosatetraenoyl-CoA + 0.0001 (9E)-octadecenoyl-CoA + 0.0001 (9E)-tetradecenoyl-CoA + 0.0001 (9Z,12Z,15Z,18Z)-tetracosatetraenoyl-CoA + 0.0001 (9Z,12Z,15Z,18Z,21Z)-tetracosapentaenoyl-CoA + 0.0001 10,13,16,19-docosatetraenoyl-CoA + 0.0001 10,13,16-docosatrienoyl-CoA + 0.0001 12,15,18,21-tetracosatetraenoyl-CoA + 0.0001 13,16,19-docosatrienoyl-CoA + 0.0001 5-tetradecenoyl-CoA + 0.014 7-hexadecenoyl-CoA + 0.0001 9-eicosenoyl-CoA + 0.0001 9-heptadecenoyl-CoA + 0.0264 arachidonyl-CoA + 0.0194 cis-vaccenoyl-CoA + 0.0141 dihomo-gamma-linolenoyl-CoA + 0.0001 docosanoyl-CoA + 0.0001 eicosanoyl-CoA + 0.0081 gamma-linolenoyl-CoA + 0.0001 heneicosanoyl-CoA + 0.0001 heptadecanoyl-CoA + 0.0001 hexacosanoyl-CoA + 0.0001 hexacosenoyl-CoA + 0.0001 lauroyl-CoA + 0.0023 linolenoyl-CoA + 0.278 linoleoyl-CoA + 0.003 myristoyl-CoA + 0.0001 nonadecanoyl-CoA + 0.4519 oleoyl-CoA + 0.0001 palmitoleoyl-CoA + 0.0849 palmitoyl-CoA + 0.0001 pentadecanoyl-CoA + 0.0584 stearoyl-CoA + 0.0001 tetracosanoyl-CoA + 0.0001 tricosanoyl-CoA + 0.0001 tridecanoyl-CoA => acyl-CoA-LD-TG3 pool | cytosol | - | - | -
HMR_0548 | 0.0005 (10Z)-heptadecenoyl-CoA + 0.0005 (11Z)-docosenoyl-CoA + 0.0005 (11Z)-eicosenoyl-CoA + 0.0005 (11Z,14Z)-eicosadienoyl-CoA + 0.0005 (11Z,14Z,17Z)-eicosatrienoyl-CoA + 0.0005 (13Z)-docosenoyl-CoA + 0.0005 (13Z)-eicosenoyl-CoA + 0.0005 (13Z)-octadecenoyl-CoA + 0.0005 (13Z,16Z)-docosadienoyl-CoA + 0.0005 (15Z)-tetracosenoyl-CoA + 0.0039 (4Z,7Z,10Z,13Z,16Z)-docosapentaenoyl-CoA + 0.0252 (4Z,7Z,10Z,13Z,16Z,19Z)-docosahexaenoyl-CoA + 0.0005 (5Z,8Z,11Z)-eicosatrienoyl-CoA + 0.0109 (5Z,8Z,11Z,14Z,17Z)-eicosapentaenoyl-CoA + 0.0005 (6Z,9Z)-octadecadienoyl-CoA + 0.0026 (6Z,9Z,12Z,15Z)-octadecatetraenoyl-CoA + 0.0005 (6Z,9Z,12Z,15Z,18Z)-tetracosapentaenoyl-CoA + 0.0005 (6Z,9Z,12Z,15Z,18Z,21Z)-tetracosahexaenoyl-CoA + 0.0005 (7Z)-octadecenoyl-CoA + 0.0005 (7Z)-tetradecenoyl-CoA + 0.0011 (7Z,10Z,13Z,16Z)-docosatetraenoyl-CoA + 0.0056 (7Z,10Z,13Z,16Z,19Z)-docosapentaenoyl-CoA + 0.0005 (8Z,11Z)-eicosadienoyl-CoA + 0.0178 (8Z,11Z,14Z,17Z)-eicosatetraenoyl-CoA + 0.0005 (9E)-octadecenoyl-CoA + 0.0005 (9E)-tetradecenoyl-CoA + 0.0005 (9Z,12Z,15Z,18Z)-tetracosatetraenoyl-CoA + 0.0005 (9Z,12Z,15Z,18Z,21Z)-tetracosapentaenoyl-CoA + 0.0005 10,13,16,19-docosatetraenoyl-CoA + 0.0005 10,13,16-docosatrienoyl-CoA + 0.0005 12,15,18,21-tetracosatetraenoyl-CoA + 0.0005 13,16,19-docosatrienoyl-CoA + 0.0005 5-tetradecenoyl-CoA + 0.0105 7-hexadecenoyl-CoA + 0.0005 9-eicosenoyl-CoA + 0.0005 9-heptadecenoyl-CoA + 0.0709 arachidonyl-CoA + 0.0271 cis-vaccenoyl-CoA + 0.0228 dihomo-gamma-linolenoyl-CoA + 0.0005 docosanoyl-CoA + 0.0005 eicosanoyl-CoA + 0.0036 gamma-linolenoyl-CoA + 0.0005 heneicosanoyl-CoA + 0.0005 heptadecanoyl-CoA + 0.0005 hexacosanoyl-CoA + 0.0005 hexacosenoyl-CoA + 0.0005 lauroyl-CoA + 0.0047 linolenoyl-CoA + 0.2479 linoleoyl-CoA + 0.0054 myristoyl-CoA + 0.0005 nonadecanoyl-CoA + 0.1143 oleoyl-CoA + 0.0005 palmitoleoyl-CoA + 0.2781 palmitoyl-CoA + 0.0005 pentadecanoyl-CoA + 0.1271 stearoyl-CoA + 0.0005 tetracosanoyl-CoA + 0.0005 tricosanoyl-CoA + 0.0005 tridecanoyl-CoA => acyl-CoA-LD-PC pool | cytosol | - | - | -
HMR_0549 | 0.0005 (10Z)-heptadecenoyl-CoA + 0.0005 (11Z)-docosenoyl-CoA + 0.0005 (11Z)-eicosenoyl-CoA + 0.0005 (11Z,14Z)-eicosadienoyl-CoA + 0.0005 (11Z,14Z,17Z)-eicosatrienoyl-CoA + 0.0005 (13Z)-docosenoyl-CoA + 0.0005 (13Z)-eicosenoyl-CoA + 0.0005 (13Z)-octadecenoyl-CoA + 0.0005 (13Z,16Z)-docosadienoyl-CoA + 0.0005 (15Z)-tetracosenoyl-CoA + 0.0052 (4Z,7Z,10Z,13Z,16Z)-docosapentaenoyl-CoA + 0.0459 (4Z,7Z,10Z,13Z,16Z,19Z)-docosahexaenoyl-CoA + 0.0005 (5Z,8Z,11Z)-eicosatrienoyl-CoA + 0.0221 (5Z,8Z,11Z,14Z,17Z)-eicosapentaenoyl-CoA + 0.0005 (6Z,9Z)-octadecadienoyl-CoA + 0.0025 (6Z,9Z,12Z,15Z)-octadecatetraenoyl-CoA + 0.0005 (6Z,9Z,12Z,15Z,18Z)-tetracosapentaenoyl-CoA + 0.0005 (6Z,9Z,12Z,15Z,18Z,21Z)-tetracosahexaenoyl-CoA + 0.0005 (7Z)-octadecenoyl-CoA + 0.0005 (7Z)-tetradecenoyl-CoA + 0.0007 (7Z,10Z,13Z,16Z)-docosatetraenoyl-CoA + 0.0067 (7Z,10Z,13Z,16Z,19Z)-docosapentaenoyl-CoA + 0.0005 (8Z,11Z)-eicosadienoyl-CoA + 0.0163 (8Z,11Z,14Z,17Z)-eicosatetraenoyl-CoA + 0.0005 (9E)-octadecenoyl-CoA + 0.0005 (9E)-tetradecenoyl-CoA + 0.0005 (9Z,12Z,15Z,18Z)-tetracosatetraenoyl-CoA + 0.0005 (9Z,12Z,15Z,18Z,21Z)-tetracosapentaenoyl-CoA + 0.0005 10,13,16,19-docosatetraenoyl-CoA + 0.0005 10,13,16-docosatrienoyl-CoA + 0.0005 12,15,18,21-tetracosatetraenoyl-CoA + 0.0005 13,16,19-docosatrienoyl-CoA + 0.0005 5-tetradecenoyl-CoA + 0.0327 7-hexadecenoyl-CoA + 0.0005 9-eicosenoyl-CoA + 0.0005 9-heptadecenoyl-CoA + 0.2125 arachidonyl-CoA + 0.0285 cis-vaccenoyl-CoA + 0.0411 dihomo-gamma-linolenoyl-CoA + 0.0005 docosanoyl-CoA + 0.0005 eicosanoyl-CoA + 0.0011 gamma-linolenoyl-CoA + 0.0005 heneicosanoyl-CoA + 0.0005 heptadecanoyl-CoA + 0.0005 hexacosanoyl-CoA + 0.0005 hexacosenoyl-CoA + 0.0005 lauroyl-CoA + 0.0166 linolenoyl-CoA + 0.1312 linoleoyl-CoA + 0.0319 myristoyl-CoA + 0.0005 nonadecanoyl-CoA + 0.0619 oleoyl-CoA + 0.0005 palmitoleoyl-CoA + 0.1243 palmitoyl-CoA + 0.0005 pentadecanoyl-CoA + 0.1983 stearoyl-CoA + 0.0005 tetracosanoyl-CoA + 0.0005 tricosanoyl-CoA + 0.0005 tridecanoyl-CoA => acyl-CoA-LD-PE pool | cytosol | - | - | -
HMR_0550 | 0.0005 (10Z)-heptadecenoyl-CoA + 0.0005 (11Z)-docosenoyl-CoA + 0.0005 (11Z)-eicosenoyl-CoA + 0.0005 (11Z,14Z)-eicosadienoyl-CoA + 0.0005 (11Z,14Z,17Z)-eicosatrienoyl-CoA + 0.0005 (13Z)-docosenoyl-CoA + 0.0005 (13Z)-eicosenoyl-CoA + 0.0005 (13Z)-octadecenoyl-CoA + 0.0005 (13Z,16Z)-docosadienoyl-CoA + 0.0005 (15Z)-tetracosenoyl-CoA + 0.0055 (4Z,7Z,10Z,13Z,16Z)-docosapentaenoyl-CoA + 0.0931 (4Z,7Z,10Z,13Z,16Z,19Z)-docosahexaenoyl-CoA + 0.0005 (5Z,8Z,11Z)-eicosatrienoyl-CoA + 0.0286 (5Z,8Z,11Z,14Z,17Z)-eicosapentaenoyl-CoA + 0.0005 (6Z,9Z)-octadecadienoyl-CoA + 0.0025 (6Z,9Z,12Z,15Z)-octadecatetraenoyl-CoA + 0.0005 (6Z,9Z,12Z,15Z,18Z)-tetracosapentaenoyl-CoA + 0.0005 (6Z,9Z,12Z,15Z,18Z,21Z)-tetracosahexaenoyl-CoA + 0.0005 (7Z)-octadecenoyl-CoA + 0.0005 (7Z)-tetradecenoyl-CoA + 0.0043 (7Z,10Z,13Z,16Z)-docosatetraenoyl-CoA + 0.0329 (7Z,10Z,13Z,16Z,19Z)-docosapentaenoyl-CoA + 0.0005 (8Z,11Z)-eicosadienoyl-CoA + 0.0174 (8Z,11Z,14Z,17Z)-eicosatetraenoyl-CoA + 0.0005 (9E)-octadecenoyl-CoA + 0.0005 (9E)-tetradecenoyl-CoA + 0.0005 (9Z,12Z,15Z,18Z)-tetracosatetraenoyl-CoA + 0.0005 (9Z,12Z,15Z,18Z,21Z)-tetracosapentaenoyl-CoA + 0.0005 10,13,16,19-docosatetraenoyl-CoA + 0.0005 10,13,16-docosatrienoyl-CoA + 0.0005 12,15,18,21-tetracosatetraenoyl-CoA + 0.0005 13,16,19-docosatrienoyl-CoA + 0.0005 5-tetradecenoyl-CoA + 0.0058 7-hexadecenoyl-CoA + 0.0005 9-eicosenoyl-CoA + 0.0005 9-heptadecenoyl-CoA + 0.2005 arachidonyl-CoA + 0.0131 cis-vaccenoyl-CoA + 0.0089 dihomo-gamma-linolenoyl-CoA + 0.0005 docosanoyl-CoA + 0.0005 eicosanoyl-CoA + 0.0011 gamma-linolenoyl-CoA + 0.0005 heneicosanoyl-CoA + 0.0005 heptadecanoyl-CoA + 0.0005 hexacosanoyl-CoA + 0.0005 hexacosenoyl-CoA + 0.0005 lauroyl-CoA + 0.0035 linolenoyl-CoA + 0.0177 linoleoyl-CoA + 0.0055 myristoyl-CoA + 0.0005 nonadecanoyl-CoA + 0.0323 oleoyl-CoA + 0.0005 palmitoleoyl-CoA + 0.0337 palmitoyl-CoA + 0.0005 pentadecanoyl-CoA + 0.4731 stearoyl-CoA + 0.0005 tetracosanoyl-CoA + 0.0005 tricosanoyl-CoA + 0.0005 tridecanoyl-CoA => acyl-CoA-LD-PS pool | cytosol | - | - | -
HMR_0551 | 0.0005 (10Z)-heptadecenoyl-CoA + 0.0005 (11Z)-docosenoyl-CoA + 0.0005 (11Z)-eicosenoyl-CoA + 0.0005 (11Z,14Z)-eicosadienoyl-CoA + 0.0005 (11Z,14Z,17Z)-eicosatrienoyl-CoA + 0.0005 (13Z)-docosenoyl-CoA + 0.0005 (13Z)-eicosenoyl-CoA + 0.0005 (13Z)-octadecenoyl-CoA + 0.0005 (13Z,16Z)-docosadienoyl-CoA + 0.0005 (15Z)-tetracosenoyl-CoA + 0.0124 (4Z,7Z,10Z,13Z,16Z)-docosapentaenoyl-CoA + 0.0269 (4Z,7Z,10Z,13Z,16Z,19Z)-docosahexaenoyl-CoA + 0.0005 (5Z,8Z,11Z)-eicosatrienoyl-CoA + 0.0043 (5Z,8Z,11Z,14Z,17Z)-eicosapentaenoyl-CoA + 0.0005 (6Z,9Z)-octadecadienoyl-CoA + 0.0027 (6Z,9Z,12Z,15Z)-octadecatetraenoyl-CoA + 0.0005 (6Z,9Z,12Z,15Z,18Z)-tetracosapentaenoyl-CoA + 0.0005 (6Z,9Z,12Z,15Z,18Z,21Z)-tetracosahexaenoyl-CoA + 0.0005 (7Z)-octadecenoyl-CoA + 0.0005 (7Z)-tetradecenoyl-CoA + 0.0031 (7Z,10Z,13Z,16Z)-docosatetraenoyl-CoA + 0.0101 (7Z,10Z,13Z,16Z,19Z)-docosapentaenoyl-CoA + 0.0005 (8Z,11Z)-eicosadienoyl-CoA + 0.0179 (8Z,11Z,14Z,17Z)-eicosatetraenoyl-CoA + 0.0005 (9E)-octadecenoyl-CoA + 0.0005 (9E)-tetradecenoyl-CoA + 0.0005 (9Z,12Z,15Z,18Z)-tetracosatetraenoyl-CoA + 0.0005 (9Z,12Z,15Z,18Z,21Z)-tetracosapentaenoyl-CoA + 0.0005 10,13,16,19-docosatetraenoyl-CoA + 0.0005 10,13,16-docosatrienoyl-CoA + 0.0005 12,15,18,21-tetracosatetraenoyl-CoA + 0.0005 13,16,19-docosatrienoyl-CoA + 0.0005 5-tetradecenoyl-CoA + 0.0053 7-hexadecenoyl-CoA + 0.0005 9-eicosenoyl-CoA + 0.0005 9-heptadecenoyl-CoA + 0.2118 arachidonyl-CoA + 0.0266 cis-vaccenoyl-CoA + 0.0228 dihomo-gamma-linolenoyl-CoA + 0.0005 docosanoyl-CoA + 0.0005 eicosanoyl-CoA + 0.0012 gamma-linolenoyl-CoA + 0.0005 heneicosanoyl-CoA + 0.0005 heptadecanoyl-CoA + 0.0005 hexacosanoyl-CoA + 0.0005 hexacosenoyl-CoA + 0.0005 lauroyl-CoA + 0.0019 linolenoyl-CoA + 0.0678 linoleoyl-CoA + 0.0056 myristoyl-CoA + 0.0005 nonadecanoyl-CoA + 0.136 oleoyl-CoA + 0.0005 palmitoleoyl-CoA + 0.0678 palmitoyl-CoA + 0.0005 pentadecanoyl-CoA + 0.3553 stearoyl-CoA + 0.0005 tetracosanoyl-CoA + 0.0005 tricosanoyl-CoA + 0.0005 tridecanoyl-CoA => acyl-CoA-LD-PI pool | cytosol | - | - | -
HMR_0553 | 0.0001 (10Z)-heptadecenoyl-CoA + 0.0001 (11Z)-docosenoyl-CoA + 0.0001 (11Z)-eicosenoyl-CoA + 0.0001 (11Z,14Z)-eicosadienoyl-CoA + 0.0001 (11Z,14Z,17Z)-eicosatrienoyl-CoA + 0.0001 (13Z)-docosenoyl-CoA + 0.0001 (13Z)-eicosenoyl-CoA + 0.0001 (13Z)-octadecenoyl-CoA + 0.0001 (13Z,16Z)-docosadienoyl-CoA + 0.0001 (15Z)-tetracosenoyl-CoA + 0.0016 (4Z,7Z,10Z,13Z,16Z)-docosapentaenoyl-CoA + 0.0081 (4Z,7Z,10Z,13Z,16Z,19Z)-docosahexaenoyl-CoA + 0.0001 (5Z,8Z,11Z)-eicosatrienoyl-CoA + 0.0003 (5Z,8Z,11Z,14Z,17Z)-eicosapentaenoyl-CoA + 0.0001 (6Z,9Z)-octadecadienoyl-CoA + 0.0025 (6Z,9Z,12Z,15Z)-octadecatetraenoyl-CoA + 0.0001 (6Z,9Z,12Z,15Z,18Z)-tetracosapentaenoyl-CoA + 0.0001 (6Z,9Z,12Z,15Z,18Z,21Z)-tetracosahexaenoyl-CoA + 0.0001 (7Z)-octadecenoyl-CoA + 0.0001 (7Z)-tetradecenoyl-CoA + 0.0032 (7Z,10Z,13Z,16Z)-docosatetraenoyl-CoA + 0.0018 (7Z,10Z,13Z,16Z,19Z)-docosapentaenoyl-CoA + 0.0001 (8Z,11Z)-eicosadienoyl-CoA + 0.0001 (8Z,11Z,14Z,17Z)-eicosatetraenoyl-CoA + 0.0001 (9E)-octadecenoyl-CoA + 0.0001 (9E)-tetradecenoyl-CoA + 0.0001 (9Z,12Z,15Z,18Z)-tetracosatetraenoyl-CoA + 0.0001 (9Z,12Z,15Z,18Z,21Z)-tetracosapentaenoyl-CoA + 0.0001 10,13,16,19-docosatetraenoyl-CoA + 0.0001 10,13,16-docosatrienoyl-CoA + 0.0001 12,15,18,21-tetracosatetraenoyl-CoA + 0.0001 13,16,19-docosatrienoyl-CoA + 0.0001 5-tetradecenoyl-CoA + 0.0229 7-hexadecenoyl-CoA + 0.0001 9-eicosenoyl-CoA + 0.0001 9-heptadecenoyl-CoA + 0.0521 arachidonyl-CoA + 0.0217 cis-vaccenoyl-CoA + 0.0023 dihomo-gamma-linolenoyl-CoA + 0.0001 docosanoyl-CoA + 0.0001 eicosanoyl-CoA + 0.003 gamma-linolenoyl-CoA + 0.0001 heneicosanoyl-CoA + 0.0001 heptadecanoyl-CoA + 0.0001 hexacosanoyl-CoA + 0.0001 hexacosenoyl-CoA + 0.0001 lauroyl-CoA + 0.0119 linolenoyl-CoA + 0.281 linoleoyl-CoA + 0.0024 myristoyl-CoA + 0.0001 nonadecanoyl-CoA + 0.4226 oleoyl-CoA + 0.0001 palmitoleoyl-CoA + 0.12 palmitoyl-CoA + 0.0001 pentadecanoyl-CoA + 0.0384 stearoyl-CoA + 0.0001 tetracosanoyl-CoA + 0.0001 tricosanoyl-CoA + 0.0001 tridecanoyl-CoA => acyl-CoA-bile-PC pool | cytosol | - | - | -
HMR_0559 | 0.0005 1-acylglycerol-3P-10,13,16,19-doco + 0.0005 1-acylglycerol-3P-10,13,16-docosa + 0.0005 1-acylglycerol-3P-10-heptade + 0.0005 1-acylglycerol-3P-11,14,17-eico + 0.0005 1-acylglycerol-3P-11,14-eicosa + 0.0005 1-acylglycerol-3P-11-docose + 0.0005 1-acylglycerol-3P-11-eico + 0.0005 1-acylglycerol-3P-12,15,18,21-tetra + 0.0005 1-acylglycerol-3P-13,16,19-doco + 0.0005 1-acylglycerol-3P-13,16-docosa + 0.0005 1-acylglycerol-3P-13-docose + 0.0005 1-acylglycerol-3P-13-eicose + 0.0005 1-acylglycerol-3P-13-octade + 0.0005 1-acylglycerol-3P-15-tetra + 0.0269 1-acylglycerol-3P-4,7,10,13,16,19-doco + 0.0124 1-acylglycerol-3P-4,7,10,13,16-docosa + 0.0043 1-acylglycerol-3P-5,8,11,14,17-eico + 0.0005 1-acylglycerol-3P-5,8,11-eico + 0.0005 1-acylglycerol-3P-5-tetrade + 0.0005 1-acylglycerol-3P-6,9,12,15,18,21-tetra + 0.0005 1-acylglycerol-3P-6,9,12,15,18-tetraco + 0.0027 1-acylglycerol-3P-6,9,12,15-octa + 0.0005 1-acylglycerol-3P-6,9-octa + 0.0101 1-acylglycerol-3P-7,10,13,16,19-docosa + 0.0031 1-acylglycerol-3P-7,10,13,16-docosa + 0.0053 1-acylglycerol-3P-7-hexade + 0.0005 1-acylglycerol-3P-7-octade + 0.0005 1-acylglycerol-3P-7-tetrade + 0.0179 1-acylglycerol-3P-8,11,14,17-eico + 0.0005 1-acylglycerol-3P-8,11-eico + 0.0005 1-acylglycerol-3P-9,12,15,18,21-tetra + 0.0005 1-acylglycerol-3P-9,12,15,18-tetraco + 0.0005 1-acylglycerol-3P-9-eicose + 0.0005 1-acylglycerol-3P-9-heptade + 0.0005 1-acylglycerol-3P-9-octade + 0.0005 1-acylglycerol-3P-9-tetrade + 0.2118 1-acylglycerol-3P-arach + 0.0266 1-acylglycerol-3P-cis-vac + 0.0228 1-acylglycerol-3P-dihomo-gamma + 0.0005 1-acylglycerol-3P-docosa + 0.0005 1-acylglycerol-3P-eico + 0.0012 1-acylglycerol-3P-gamma-lin + 0.0005 1-acylglycerol-3P-heneico + 0.0005 1-acylglycerol-3P-heptade + 0.0005 1-acylglycerol-3P-hexacosa + 0.0005 1-acylglycerol-3P-hexecose + 0.0005 1-acylglycerol-3P-laur + 0.0678 1-acylglycerol-3P-lin + 0.0019 1-acylglycerol-3P-linolen + 0.0056 1-acylglycerol-3P-myrist + 0.0005 1-acylglycerol-3P-nanode + 0.136 1-acylglycerol-3P-ol + 0.0678 1-acylglycerol-3P-palm + 0.0005 1-acylglycerol-3P-palmn + 0.0005 1-acylglycerol-3P-pentade + 0.3553 1-acylglycerol-3P-stea + 0.0005 1-acylglycerol-3P-tetraco + 0.0005 1-acylglycerol-3P-trico + 0.0005 1-acylglycerol-3P-tridec => 1-acylglycerol-3P-LD-PI pool | cytosol | - | - | -
HMR_0560 | 0.002 1-acylglycerol-3P-10,13,16,19-doco + 0.002 1-acylglycerol-3P-10,13,16-docosa + 0.002 1-acylglycerol-3P-10-heptade + 0.002 1-acylglycerol-3P-11,14,17-eico + 0.002 1-acylglycerol-3P-11,14-eicosa + 0.002 1-acylglycerol-3P-11-docose + 0.002 1-acylglycerol-3P-11-eico + 0.002 1-acylglycerol-3P-12,15,18,21-tetra + 0.002 1-acylglycerol-3P-13,16,19-doco + 0.002 1-acylglycerol-3P-13,16-docosa + 0.002 1-acylglycerol-3P-13-docose + 0.002 1-acylglycerol-3P-13-eicose + 0.002 1-acylglycerol-3P-13-octade + 0.002 1-acylglycerol-3P-15-tetra + 0.003 1-acylglycerol-3P-4,7,10,13,16,19-doco + 0.002 1-acylglycerol-3P-4,7,10,13,16-docosa + 0.0068 1-acylglycerol-3P-5,8,11,14,17-eico + 0.002 1-acylglycerol-3P-5,8,11-eico + 0.002 1-acylglycerol-3P-5-tetrade + 0.002 1-acylglycerol-3P-6,9,12,15,18,21-tetra + 0.002 1-acylglycerol-3P-6,9,12,15,18-tetraco + 0.002 1-acylglycerol-3P-6,9,12,15-octa + 0.002 1-acylglycerol-3P-6,9-octa + 0.002 1-acylglycerol-3P-7,10,13,16,19-docosa + 0.002 1-acylglycerol-3P-7,10,13,16-docosa + 0.0358 1-acylglycerol-3P-7-hexade + 0.002 1-acylglycerol-3P-7-octade + 0.002 1-acylglycerol-3P-7-tetrade + 0.002 1-acylglycerol-3P-8,11,14,17-eico + 0.002 1-acylglycerol-3P-8,11-eico + 0.002 1-acylglycerol-3P-9,12,15,18,21-tetra + 0.002 1-acylglycerol-3P-9,12,15,18-tetraco + 0.002 1-acylglycerol-3P-9-eicose + 0.002 1-acylglycerol-3P-9-heptade + 0.002 1-acylglycerol-3P-9-octade + 0.002 1-acylglycerol-3P-9-tetrade + 0.0136 1-acylglycerol-3P-arach + 0.0453 1-acylglycerol-3P-cis-vac + 0.002 1-acylglycerol-3P-dihomo-gamma + 0.002 1-acylglycerol-3P-docosa + 0.002 1-acylglycerol-3P-eico + 0.002 1-acylglycerol-3P-gamma-lin + 0.002 1-acylglycerol-3P-heneico + 0.002 1-acylglycerol-3P-heptade + 0.002 1-acylglycerol-3P-hexacosa + 0.002 1-acylglycerol-3P-hexecose + 0.002 1-acylglycerol-3P-laur + 0.025 1-acylglycerol-3P-lin + 0.0075 1-acylglycerol-3P-linolen + 0.011 1-acylglycerol-3P-myrist + 0.002 1-acylglycerol-3P-nanode + 0.061 1-acylglycerol-3P-ol + 0.557 1-acylglycerol-3P-palm + 0.002 1-acylglycerol-3P-palmn + 0.002 1-acylglycerol-3P-pentade + 0.138 1-acylglycerol-3P-stea + 0.002 1-acylglycerol-3P-tetraco + 0.002 1-acylglycerol-3P-trico + 0.002 1-acylglycerol-3P-tridec => 1-acylglycerol-3P-LD-SM pool | cytosol | - | - | -
HMR_0561 | 0.0001 1-acylglycerol-3P-10,13,16,19-doco + 0.0001 1-acylglycerol-3P-10,13,16-docosa + 0.0001 1-acylglycerol-3P-10-heptade + 0.0001 1-acylglycerol-3P-11,14,17-eico + 0.0001 1-acylglycerol-3P-11,14-eicosa + 0.0001 1-acylglycerol-3P-11-docose + 0.0001 1-acylglycerol-3P-11-eico + 0.0001 1-acylglycerol-3P-12,15,18,21-tetra + 0.0001 1-acylglycerol-3P-13,16,19-doco + 0.0001 1-acylglycerol-3P-13,16-docosa + 0.0001 1-acylglycerol-3P-13-docose + 0.0001 1-acylglycerol-3P-13-eicose + 0.0001 1-acylglycerol-3P-13-octade + 0.0001 1-acylglycerol-3P-15-tetra + 0.0081 1-acylglycerol-3P-4,7,10,13,16,19-doco + 0.0016 1-acylglycerol-3P-4,7,10,13,16-docosa + 0.0003 1-acylglycerol-3P-5,8,11,14,17-eico + 0.0001 1-acylglycerol-3P-5,8,11-eico + 0.0001 1-acylglycerol-3P-5-tetrade + 0.0001 1-acylglycerol-3P-6,9,12,15,18,21-tetra + 0.0001 1-acylglycerol-3P-6,9,12,15,18-tetraco + 0.0025 1-acylglycerol-3P-6,9,12,15-octa + 0.0001 1-acylglycerol-3P-6,9-octa + 0.0018 1-acylglycerol-3P-7,10,13,16,19-docosa + 0.0032 1-acylglycerol-3P-7,10,13,16-docosa + 0.0229 1-acylglycerol-3P-7-hexade + 0.0001 1-acylglycerol-3P-7-octade + 0.0001 1-acylglycerol-3P-7-tetrade + 0.0001 1-acylglycerol-3P-8,11,14,17-eico + 0.0001 1-acylglycerol-3P-8,11-eico + 0.0001 1-acylglycerol-3P-9,12,15,18,21-tetra + 0.0001 1-acylglycerol-3P-9,12,15,18-tetraco + 0.0001 1-acylglycerol-3P-9-eicose + 0.0001 1-acylglycerol-3P-9-heptade + 0.0001 1-acylglycerol-3P-9-octade + 0.0001 1-acylglycerol-3P-9-tetrade + 0.0521 1-acylglycerol-3P-arach + 0.0217 1-acylglycerol-3P-cis-vac + 0.0023 1-acylglycerol-3P-dihomo-gamma + 0.0001 1-acylglycerol-3P-docosa + 0.0001 1-acylglycerol-3P-eico + 0.003 1-acylglycerol-3P-gamma-lin + 0.0001 1-acylglycerol-3P-heneico + 0.0001 1-acylglycerol-3P-heptade + 0.0001 1-acylglycerol-3P-hexacosa + 0.0001 1-acylglycerol-3P-hexecose + 0.0001 1-acylglycerol-3P-laur + 0.281 1-acylglycerol-3P-lin + 0.0119 1-acylglycerol-3P-linolen + 0.0024 1-acylglycerol-3P-myrist + 0.0001 1-acylglycerol-3P-nanode + 0.4226 1-acylglycerol-3P-ol + 0.12 1-acylglycerol-3P-palm + 0.0001 1-acylglycerol-3P-palmn + 0.0001 1-acylglycerol-3P-pentade + 0.0384 1-acylglycerol-3P-stea + 0.0001 1-acylglycerol-3P-tetraco + 0.0001 1-acylglycerol-3P-trico + 0.0001 1-acylglycerol-3P-tridec => 1-acylglycerol-3P-bile-PC pool | cytosol | - | - | -
HMR_5238 | LDL remnant => 25 2-lysolecithin pool + apoB100 + 110 CDP-diacylglycerol-LD-PI pool + 425 PC-LD pool + 30 PE-LD pool + 160 SM pool | lysosome | - | - | -
HMR_5247 | chylomicron remnant [lysosome] => 2-lysolecithin pool [lysosome] + apoB48 [lysosome] + apoE [lysosome] + 2 cholesterol [lysosome] + 3 cholesterol-ester pool [lysosome] + PC-LD pool [lysosome] + PE-LD pool [lysosome] + PI pool [lysosome] + PS-LD pool [lysosome] + SM pool [cytosol] + 90 TAG-LD pool [lysosome] | several | - | - | -
HMR_0031 | 0.19 1,2-diacylglycerol-LD-TAG pool + 0.0014 1-acyl-PE pool + 0.0024 1-radyl-2-acyl-sn-glycero-3-phosphocholine + 0.0006 2-lysolecithin pool + 0.005 cholesterol + 0.34 cholesterol-ester pool + 0.005 fatty acid-LD-TG1 pool + 0.0008 O-1-alk-1-enyl-2-acyl-sn-glycero-3-phosphoethanolamine + 0.0092 PC-LD pool + 0.0034 PE-LD pool + 0.0016 PI pool + 0.0002 PS-LD pool + 0.0004 SM pool + 0.44 TAG-LD pool => lipid droplet | cytosol | - | PLIN3 or FITM1 or PLIN2 or PLIN1 or PLIN4 or BSCL2 or CIDEA or FITM2 | -
(arm) | lipid droplet => pmet_HMR_0032 | cytosol | - | PRKACA or PRKACB or PRKACG or FABP4 or PPP1CA or PPP1CC or PPP1CB | -
(No1) | 0.00050186 prot_P17612 [extracellular] + pmet_HMR_0032 [cytosol] => 0.19 1,2-diacylglycerol-LD-TAG pool [cytosol] + 0.0014 1-acyl-PE pool [cytosol] + 0.0024 1-radyl-2-acyl-sn-glycero-3-phosphocholine [cytosol] + 0.0006 2-lysolecithin pool [cytosol] + 0.005 cholesterol [cytosol] + 0.34 cholesterol-ester pool [cytosol] + 0.005 fatty acid-LD-TG1 pool [cytosol] + 0.0008 O-1-alk-1-enyl-2-acyl-sn-glycero-3-phosphoethanolamine [cytosol] + 0.0092 PC-LD pool [cytosol] + 0.0034 PE-LD pool [cytosol] + 0.0016 PI pool [cytosol] + 0.0002 PS-LD pool [cytosol] + 0.0004 SM pool [cytosol] + 0.44 TAG-LD pool [cytosol] | several | - | PRKACA | -
(No2) | 0.00050186 prot_P22694 [extracellular] + pmet_HMR_0032 [cytosol] => 0.19 1,2-diacylglycerol-LD-TAG pool [cytosol] + 0.0014 1-acyl-PE pool [cytosol] + 0.0024 1-radyl-2-acyl-sn-glycero-3-phosphocholine [cytosol] + 0.0006 2-lysolecithin pool [cytosol] + 0.005 cholesterol [cytosol] + 0.34 cholesterol-ester pool [cytosol] + 0.005 fatty acid-LD-TG1 pool [cytosol] + 0.0008 O-1-alk-1-enyl-2-acyl-sn-glycero-3-phosphoethanolamine [cytosol] + 0.0092 PC-LD pool [cytosol] + 0.0034 PE-LD pool [cytosol] + 0.0016 PI pool [cytosol] + 0.0002 PS-LD pool [cytosol] + 0.0004 SM pool [cytosol] + 0.44 TAG-LD pool [cytosol] | several | - | PRKACB | -
(No3) | 0.00050186 prot_P22612 [extracellular] + pmet_HMR_0032 [cytosol] => 0.19 1,2-diacylglycerol-LD-TAG pool [cytosol] + 0.0014 1-acyl-PE pool [cytosol] + 0.0024 1-radyl-2-acyl-sn-glycero-3-phosphocholine [cytosol] + 0.0006 2-lysolecithin pool [cytosol] + 0.005 cholesterol [cytosol] + 0.34 cholesterol-ester pool [cytosol] + 0.005 fatty acid-LD-TG1 pool [cytosol] + 0.0008 O-1-alk-1-enyl-2-acyl-sn-glycero-3-phosphoethanolamine [cytosol] + 0.0092 PC-LD pool [cytosol] + 0.0034 PE-LD pool [cytosol] + 0.0016 PI pool [cytosol] + 0.0002 PS-LD pool [cytosol] + 0.0004 SM pool [cytosol] + 0.44 TAG-LD pool [cytosol] | several | - | PRKACG | -
(No4) | 1.634e-06 prot_P15090 [extracellular] + pmet_HMR_0032 [cytosol] => 0.19 1,2-diacylglycerol-LD-TAG pool [cytosol] + 0.0014 1-acyl-PE pool [cytosol] + 0.0024 1-radyl-2-acyl-sn-glycero-3-phosphocholine [cytosol] + 0.0006 2-lysolecithin pool [cytosol] + 0.005 cholesterol [cytosol] + 0.34 cholesterol-ester pool [cytosol] + 0.005 fatty acid-LD-TG1 pool [cytosol] + 0.0008 O-1-alk-1-enyl-2-acyl-sn-glycero-3-phosphoethanolamine [cytosol] + 0.0092 PC-LD pool [cytosol] + 0.0034 PE-LD pool [cytosol] + 0.0016 PI pool [cytosol] + 0.0002 PS-LD pool [cytosol] + 0.0004 SM pool [cytosol] + 0.44 TAG-LD pool [cytosol] | several | - | FABP4 | -
(No5) | 1.634e-06 prot_P62136 [extracellular] + pmet_HMR_0032 [cytosol] => 0.19 1,2-diacylglycerol-LD-TAG pool [cytosol] + 0.0014 1-acyl-PE pool [cytosol] + 0.0024 1-radyl-2-acyl-sn-glycero-3-phosphocholine [cytosol] + 0.0006 2-lysolecithin pool [cytosol] + 0.005 cholesterol [cytosol] + 0.34 cholesterol-ester pool [cytosol] + 0.005 fatty acid-LD-TG1 pool [cytosol] + 0.0008 O-1-alk-1-enyl-2-acyl-sn-glycero-3-phosphoethanolamine [cytosol] + 0.0092 PC-LD pool [cytosol] + 0.0034 PE-LD pool [cytosol] + 0.0016 PI pool [cytosol] + 0.0002 PS-LD pool [cytosol] + 0.0004 SM pool [cytosol] + 0.44 TAG-LD pool [cytosol] | several | - | PPP1CA | -
(No6) | 1.634e-06 prot_P36873 [extracellular] + pmet_HMR_0032 [cytosol] => 0.19 1,2-diacylglycerol-LD-TAG pool [cytosol] + 0.0014 1-acyl-PE pool [cytosol] + 0.0024 1-radyl-2-acyl-sn-glycero-3-phosphocholine [cytosol] + 0.0006 2-lysolecithin pool [cytosol] + 0.005 cholesterol [cytosol] + 0.34 cholesterol-ester pool [cytosol] + 0.005 fatty acid-LD-TG1 pool [cytosol] + 0.0008 O-1-alk-1-enyl-2-acyl-sn-glycero-3-phosphoethanolamine [cytosol] + 0.0092 PC-LD pool [cytosol] + 0.0034 PE-LD pool [cytosol] + 0.0016 PI pool [cytosol] + 0.0002 PS-LD pool [cytosol] + 0.0004 SM pool [cytosol] + 0.44 TAG-LD pool [cytosol] | several | - | PPP1CC | -
(No7) | 1.634e-06 prot_P62140 [extracellular] + pmet_HMR_0032 [cytosol] => 0.19 1,2-diacylglycerol-LD-TAG pool [cytosol] + 0.0014 1-acyl-PE pool [cytosol] + 0.0024 1-radyl-2-acyl-sn-glycero-3-phosphocholine [cytosol] + 0.0006 2-lysolecithin pool [cytosol] + 0.005 cholesterol [cytosol] + 0.34 cholesterol-ester pool [cytosol] + 0.005 fatty acid-LD-TG1 pool [cytosol] + 0.0008 O-1-alk-1-enyl-2-acyl-sn-glycero-3-phosphoethanolamine [cytosol] + 0.0092 PC-LD pool [cytosol] + 0.0034 PE-LD pool [cytosol] + 0.0016 PI pool [cytosol] + 0.0002 PS-LD pool [cytosol] + 0.0004 SM pool [cytosol] + 0.44 TAG-LD pool [cytosol] | several | - | PPP1CB | -
HMR_0556 | 0.0005 1-acylglycerol-3P-10,13,16,19-doco + 0.0005 1-acylglycerol-3P-10,13,16-docosa + 0.0005 1-acylglycerol-3P-10-heptade + 0.0005 1-acylglycerol-3P-11,14,17-eico + 0.0005 1-acylglycerol-3P-11,14-eicosa + 0.0005 1-acylglycerol-3P-11-docose + 0.0005 1-acylglycerol-3P-11-eico + 0.0005 1-acylglycerol-3P-12,15,18,21-tetra + 0.0005 1-acylglycerol-3P-13,16,19-doco + 0.0005 1-acylglycerol-3P-13,16-docosa + 0.0005 1-acylglycerol-3P-13-docose + 0.0005 1-acylglycerol-3P-13-eicose + 0.0005 1-acylglycerol-3P-13-octade + 0.0005 1-acylglycerol-3P-15-tetra + 0.0252 1-acylglycerol-3P-4,7,10,13,16,19-doco + 0.0039 1-acylglycerol-3P-4,7,10,13,16-docosa + 0.0109 1-acylglycerol-3P-5,8,11,14,17-eico + 0.0005 1-acylglycerol-3P-5,8,11-eico + 0.0005 1-acylglycerol-3P-5-tetrade + 0.0005 1-acylglycerol-3P-6,9,12,15,18,21-tetra + 0.0005 1-acylglycerol-3P-6,9,12,15,18-tetraco + 0.0026 1-acylglycerol-3P-6,9,12,15-octa + 0.0005 1-acylglycerol-3P-6,9-octa + 0.0056 1-acylglycerol-3P-7,10,13,16,19-docosa + 0.0011 1-acylglycerol-3P-7,10,13,16-docosa + 0.0105 1-acylglycerol-3P-7-hexade + 0.0005 1-acylglycerol-3P-7-octade + 0.0005 1-acylglycerol-3P-7-tetrade + 0.0178 1-acylglycerol-3P-8,11,14,17-eico + 0.0005 1-acylglycerol-3P-8,11-eico + 0.0005 1-acylglycerol-3P-9,12,15,18,21-tetra + 0.0005 1-acylglycerol-3P-9,12,15,18-tetraco + 0.0005 1-acylglycerol-3P-9-eicose + 0.0005 1-acylglycerol-3P-9-heptade + 0.0005 1-acylglycerol-3P-9-octade + 0.0005 1-acylglycerol-3P-9-tetrade + 0.0709 1-acylglycerol-3P-arach + 0.0271 1-acylglycerol-3P-cis-vac + 0.0228 1-acylglycerol-3P-dihomo-gamma + 0.0005 1-acylglycerol-3P-docosa + 0.0005 1-acylglycerol-3P-eico + 0.0036 1-acylglycerol-3P-gamma-lin + 0.0005 1-acylglycerol-3P-heneico + 0.0005 1-acylglycerol-3P-heptade + 0.0005 1-acylglycerol-3P-hexacosa + 0.0005 1-acylglycerol-3P-hexecose + 0.0005 1-acylglycerol-3P-laur + 0.2479 1-acylglycerol-3P-lin + 0.0047 1-acylglycerol-3P-linolen + 0.0054 1-acylglycerol-3P-myrist + 0.0005 1-acylglycerol-3P-nanode + 0.1143 1-acylglycerol-3P-ol + 0.2781 1-acylglycerol-3P-palm + 0.0005 1-acylglycerol-3P-palmn + 0.0005 1-acylglycerol-3P-pentade + 0.1271 1-acylglycerol-3P-stea + 0.0005 1-acylglycerol-3P-tetraco + 0.0005 1-acylglycerol-3P-trico + 0.0005 1-acylglycerol-3P-tridec => 1-acylglycerol-3P-LD-PC pool | cytosol | - | - | -
HMR_0686 | fatty acid-LD-TG2 pool => 0.0001 (10Z)-heptadecenoic acid + 0.0001 (11Z,14Z)-eicosadienoic acid + 0.0001 (11Z,14Z,17Z)-eicosatrienoic acid + 0.0001 (13Z)-eicosenoic acid + 0.0001 (13Z)-octadecenoic acid + 0.0001 (13Z,16Z)-docosadienoic acid + 0.0016 (4Z,7Z,10Z,13Z,16Z)-DPA + 0.0001 (6Z,9Z)-octadecadienoic acid + 0.0001 (6Z,9Z,12Z,15Z,18Z)-TPA + 0.0001 (6Z,9Z,12Z,15Z,18Z,21Z)-THA + 0.0001 (7Z)-octadecenoic acid + 0.0001 (7Z)-tetradecenoic acid + 0.0001 (9E)-tetradecenoic acid + 0.0001 (9Z,12Z,15Z,18Z)-TTA + 0.0001 (9Z,12Z,15Z,18Z,21Z)-TPA + 0.0001 10,13,16,19-docosatetraenoic acid + 0.0001 10,13,16-docosatriynoic acid + 0.0001 12,15,18,21-tetracosatetraenoic acid + 0.0001 13,16,19-docosatrienoic acid + 0.0001 7-palmitoleic acid + 0.0001 8,11-eicosadienoic acid + 0.0001 9-eicosenoic acid + 0.0001 9-heptadecylenic acid + 0.0032 adrenic acid + 0.0521 arachidonate + 0.0001 behenic acid + 0.0001 cerotic acid + 0.0001 cis-cetoleic acid + 0.0001 cis-erucic acid + 0.0001 cis-gondoic acid + 0.0217 cis-vaccenic acid + 0.0081 DHA + 0.0023 dihomo-gamma-linolenate + 0.0018 DPA + 0.0001 eicosanoate + 0.0001 elaidate + 0.0003 EPA + 0.003 gamma-linolenate + 0.0001 henicosanoic acid + 0.0001 lauric acid + 0.0001 lignocerate + 0.281 linoleate + 0.0119 linolenate + 0.0001 margaric acid + 0.0001 mead acid + 0.0024 myristic acid + 0.0001 nervonic acid + 0.0001 nonadecylic acid + 0.4226 oleate + 0.0001 omega-3-arachidonic acid + 0.12 palmitate + 0.0229 palmitolate + 0.0001 pentadecylic acid + 0.0001 physeteric acid + 0.0384 stearate + 0.0025 stearidonic acid + 0.0001 tricosanoic acid + 0.0001 tridecylic acid + 0.0001 ximenic acid | cytosol | - | - | -
(arm) | 1-acylglycerol-VLDL pool + H2O => pmet_HMR_0010 | cytosol | - | MGLL or ABHD12 or ABHD6 | -
(No1) | 0.00024582 prot_Q99685 [extracellular] + pmet_HMR_0010 [cytosol] => fatty acid-LD-TG1 pool [cytosol] + glycerol [cytosol] | several | - | MGLL | -
(No2) | 0.00024582 prot_Q8N2K0 [extracellular] + pmet_HMR_0010 [cytosol] => fatty acid-LD-TG1 pool [cytosol] + glycerol [cytosol] | several | - | ABHD12 | -
(No3) | 0.00024582 prot_Q9BV23 [extracellular] + pmet_HMR_0010 [cytosol] => fatty acid-LD-TG1 pool [cytosol] + glycerol [cytosol] | several | - | ABHD6 | -
(No1) | HDL + 5.7636e-07 prot_P06858 => 20 cholesterol + 160 cholesterol-ester pool + HDL remnant | extracellular | - | LPL | -
(No1) | LDL + 5.7636e-07 prot_P06858 => 680 cholesterol + 1515 cholesterol-ester pool + LDL remnant | extracellular | - | LPL | -

Genes: PLIN3, FITM1, PLIN2, PLIN1, PLIN4, BSCL2, CIDEA, FITM2, MGLL, ABHD12, ABHD6, LPL, PRKACA, PRKACB, PRKACG, FABP4, PPP1CA, PPP1CC, PPP1CB